One subsystem of EMBL GEMs Fervidobacterium thailandensis FC2004, a genome-scale metabolic model of Fervidobacterium thailandensis FC2004: 3 reactions.
The model file names no subsystems; reactions are grouped by the subsystem or pathway that their identifiers have in BiGG, VMH, KEGG or MetaCyc, so a group may be only a fragment of its pathway.

1. Mannase
   H2O + Mannotetraose -> D-Mannose + Mannotriose (beta-1,4)  (cytosol)

2. Mannase
   H2O + Mannotriose (beta-1,4) -> D-Mannose + Mannobiose (beta-1,4)  (cytosol)

3. Mannase
   H2O + Mannobiose (beta-1,4) -> 2 D-Mannose  (cytosol)

Subsystem: Mannan Metabolism